One subsystem of Anaerostipes caccae DSM 14662 (cgj-tang/MAMBO_MCMC_run), a genome-scale metabolic model of Anaerostipes caccae L1-92: 5 reactions and 3 genes.
The model file names no subsystems; reactions are grouped by the subsystem or pathway that their identifiers have in BiGG, VMH, KEGG or MetaCyc, so a group may be only a fragment of its pathway.

1. 4-hydroxy-3-methylbut-2-enyl diphosphate reductase (NADP), reversible, EC 1.17.1.2
   1-hydroxy-2-methyl-2-(E)-butenyl 4-diphosphate + proton + Nicotinamide adenine dinucleotide phosphate - reduced <-> Dimethylallyl diphosphate + Water + Nicotinamide adenine dinucleotide phosphate  (cytosol)
   Genes: 0000000.0.peg.3351 [g291]

2. 1-deoxy-D-xylulose reductoisomerase, reversible, EC 1.1.1.267
   1-deoxy-D-xylulose 5-phosphate + proton + Nicotinamide adenine dinucleotide phosphate - reduced <-> 2-C-methyl-D-erythritol 4-phosphate + Nicotinamide adenine dinucleotide phosphate  (cytosol)
   Genes: 0000000.0.peg.1493 [g313]

3. isopentenyl-diphosphateNAD(P)+ oxidoreductase, EC 1.17.1.2
   1-hydroxy-2-methyl-2-(E)-butenyl 4-diphosphate + proton + Nicotinamide adenine dinucleotide phosphate - reduced -> Water + Isopentenyl diphosphate + Nicotinamide adenine dinucleotide phosphate  (cytosol)
   Genes: 0000000.0.peg.3351 [g291]

4. geranylgeranyltranstransferase, EC 2.5.1.81
   2-trans,6-trans,10-trans-geranylgeranyl diphosphate(3-) + Isopentenyl diphosphate -> all-trans-Pentaprenyl diphosphate + Diphosphate  (cytosol)
   Genes: 0000000.0.peg.1029 [g357]

5. trans-pentaprenyltranstransferase, EC 2.5.1.90
   Isopentenyl diphosphate + all-trans-Pentaprenyl diphosphate -> all-trans-Hexaprenyl diphosphate + Diphosphate  (cytosol)
   Genes: 0000000.0.peg.1029 [g357]

Subsystem: Terpenoid backbone biosynthesis